One subsystem of Model Exported from COBRA Toolbox (emilpaulitz/PCM), a genome-scale metabolic model of Arabidopsis thaliana: 39 reactions and 55 genes.

1. ATP:L-aspartate 4-phosphotransferase, EC 2.7.2.4
   Adenosine 5-triphosphate + Aspartate -> Adenosine 5-diphosphate + Aspartyl-4-phosphate  (chloroplast)
   Genes: Lj1g3v3904250.1 or Lj4g3v2578310.1 or Lj6g3v0292010.1
   Rhea 23776, 23777; KEGG R00480; MetaNetX MNXR96085

2. ATP:N-acetyl-L-glutamate 5-phosphotransferase, EC 2.7.2.8
   Adenosine 5-triphosphate + H+, proton + N-Acetyl-L-glutamate <-> Adenosine 5-diphosphate + N-Acetyl-L-glutamate 5-phosphate  (chloroplast)
   Genes: Lj1g3v1943870.1 or Lj2g3v1979710.1
   Rhea 14629, 14630; KEGG R02649; MetaNetX MNXR95256

3. N-acetyl-L-glutamate-5-semialdehyde:NADP+ 5-oxidoreductase (phosphrylating), EC 1.2.1.38
   NADP+ + Orthophosphate + H+, proton + N-Acetyl-L-glutamate 5-semialdehyde <-> NADPH + N-Acetyl-L-glutamate 5-phosphate  (chloroplast)
   Rhea 21588, 21589; KEGG R03443; MetaNetX MNXR95530

4. L-Aspartate-4-semialdehyde:NADP+ oxidoreductase (phosphorylating), EC 1.2.1.11
   NADP+ + Orthophosphate + Aspartate 4-semialdehyde <-> NADPH + H+, proton + Aspartyl-4-phosphate  (chloroplast)
   Genes: Lj4g3v3113380.1 or Lj4g3v3113380.2
   Rhea 24284, 24285; KEGG R02291; MetaNetX MNXR96039

5. oxalosuccinate carboxy-lyase (2-oxoglutarate-forming), EC 1.1.1.42
   Oxalosuccinate <-> CO2, carbon dioxide + alpha-Ketoglutarate, 2-Oxoglutarate + 2 H+, proton  (chloroplast)
   Genes: Lj1g3v0488980.1
   Rhea 19381, 19382; KEGG R00268; MetaNetX MNXR105305

6. L-alanine:2-oxoglutarate aminotransferase, EC 2.6.1.2
   alpha-Ketoglutarate, 2-Oxoglutarate + L-Alanine <-> Pyruvate + Glutamate  (chloroplast)
   Genes: Lj2g3v1415440.1 or Lj2g3v1415440.2 or Lj2g3v1415440.3 or Lj3g3v2575550.1
   Rhea 19453, 19454; KEGG R00258; MetaNetX MNXR95698

7. pyruvate:2-oxobutanoate acetaldehydetransferase (decarboxylating), EC 2.2.1.6
   Pyruvate + 2 H+, proton + 2-Oxobutanoate -> CO2, carbon dioxide + (S)-2-Aceto-2-hydroxybutanoate  (chloroplast)
   Genes: Lj1g3v1513620.1 or Lj6g3v2043240.1
   Rhea 27654, 27655; KEGG R08648; MetaNetX MNXR151587

8. (S)-2-Aceto-2-hydroxybutanoate:NADP+ oxidoreductase (isomerizing), EC 1.1.1.86
   (S)-2-Aceto-2-hydroxybutanoate <-> (R)-3-Hydroxy-3-methyl-2-oxopentanoate  (chloroplast)
   Genes: Lj0g3v0306839.1
   Rhea 25404, 25405; KEGG R05069; MetaNetX MNXR191966

9. (R)-2,3-Dihydroxy-3-methylpentanoate:NADP+ oxidoreductase (isomerizing), EC 1.1.1.86
   NADP+ + (R)-2,3-Dihydroxy-3-methylpentanoate <-> NADPH + H+, proton + (R)-3-Hydroxy-3-methyl-2-oxopentanoate  (chloroplast)
   Genes: Lj0g3v0306839.1
   KEGG R05068; MetaNetX MNXR188296

10. Isocitrate:NADP+ oxidoreductase, EC 1.1.1.42
   NADP+ + 2 H+, proton + Isocitrate <-> NADPH + Oxalosuccinate  (chloroplast)
   Genes: Lj1g3v0488980.1
   KEGG R01899; MetaNetX MNXR191204

11. L-Isoleucine:2-oxoglutarate aminotransferase, EC 2.6.1.42
   alpha-Ketoglutarate, 2-Oxoglutarate + H+, proton + L-Isoleucine <-> Glutamate + (S)-3-Methyl-2-oxopentanoic acid  (chloroplast)
   Genes: Lj2g3v1983990.1
   Rhea 24801, 24802; KEGG R02199; MetaNetX MNXR198610

12. L-Aspartate:2-oxoglutarate aminotransferase, EC 2.6.1.1
   alpha-Ketoglutarate, 2-Oxoglutarate + Aspartate <-> Glutamate + Oxaloacetate  (chloroplast)
   Genes: Lj4g3v2819890.1 or Lj5g3v0527640.1
   Rhea 21824, 21825; KEGG R00355; MetaNetX MNXR192556

13. L-Phenylalanine:2-oxoglutarate aminotransferase, EC 2.6.1.1, 2.6.1.9
   alpha-Ketoglutarate, 2-Oxoglutarate + Phenylalanine <-> Glutamate + Phenylpyruvate  (chloroplast)
   Genes: Lj5g3v0527640.1
   Rhea 25152, 25153; KEGG R00694; MetaNetX MNXR126234

14. L-Leucine:2-oxoglutarate aminotransferase, EC 2.6.1.42
   alpha-Ketoglutarate, 2-Oxoglutarate + L-Leucine <-> Glutamate + 4-Methyl-2-oxopentanoate  (chloroplast)
   Genes: Lj2g3v1983990.1
   Rhea 18321, 18322; KEGG R01090; MetaNetX MNXR192685

15. L-Valine:2-oxoglutarate aminotransferase, EC 2.6.1.42
   alpha-Ketoglutarate, 2-Oxoglutarate + L-Valine <-> Glutamate + 3-Methyl-2-oxobutanoate  (chloroplast)
   Genes: Lj2g3v1983990.1
   Rhea 24813, 24814; KEGG R01214; MetaNetX MNXR96230

16. N2-Acetyl-L-ornithine:L-glutamate N-acetyltransferase, EC 2.3.1.35
   Glutamate + H+, proton + N-Acetylornithine -> L-Ornithine + N-Acetyl-L-glutamate  (chloroplast)
   Genes: Lj1g3v4554430.1
   Rhea 15349, 15350; KEGG R02282; MetaNetX MNXR102221

17. acetyl-CoA:L-glutamate N-acetyltransferase, EC 2.3.1.1
   [FA0705] CoA 2:0 [Acetyl coenzyme A] + Glutamate + H+, proton <-> CoA + N-Acetyl-L-glutamate  (chloroplast)
   Genes: AT2G37500 or NAGS2 or NAGS1
   Rhea 24292, 24293; KEGG R00259; MetaNetX MNXR190531

18. N2-Acetyl-L-ornithine:2-oxoglutarate aminotransferase, EC 2.6.1.11
   alpha-Ketoglutarate, 2-Oxoglutarate + H+, proton + N-Acetylornithine <-> Glutamate + N-Acetyl-L-glutamate 5-semialdehyde  (chloroplast)
   Genes: Lj0g3v0182009.1 or Lj3g3v0599580.1
   Rhea 18049, 18050; KEGG R02283; MetaNetX MNXR95388

19. acetyl-CoA:3-methyl-2-oxobutanoate C-acetyltransferase (thioester-hydrolysing, carboxymethyl-forming);, EC 2.3.3.13
   H2O, water + [FA0705] CoA 2:0 [Acetyl coenzyme A] + 3-Methyl-2-oxobutanoate -> CoA + H+, proton + alpha-Isopropylmalate  (chloroplast)
   Genes: Lj5g3v2298240.1
   Rhea 21524, 21525; KEGG R01213; MetaNetX MNXR188277

20. 2-Isopropylmalate hydro-lyase, EC 4.2.1.33
   2 H+, proton + alpha-Isopropylmalate <-> H2O, water + 2-Isopropylmaleate  (chloroplast)
   Genes: AT2G43090 and (Lj0g3v0281259.1 or Lj0g3v0281259.2 or Lj0g3v0281259.3 or Lj6g3v0096480.1)
   Rhea 16293, 16294; KEGG R03968; MetaNetX MNXR195472

21. acetyl-CoA:oxaloacetate C-acetyltransferase (thioester-hydrolysing), EC 2.3.3.1, 2.3.3.3, 2.3.3.5, 2.3.3.16
   H2O, water + [FA0705] CoA 2:0 [Acetyl coenzyme A] + Oxaloacetate -> CoA + H+, proton + Citrate  (chloroplast)
   Rhea 16845, 16846; KEGG R00351; MetaNetX MNXR190844

22. 3-Isopropylmalate hydro-lyase, EC 4.2.1.33
   2 H+, proton + (2R,3S)-3-Isopropylmalate <-> H2O, water + 2-Isopropylmaleate  (chloroplast)
   Genes: AT2G43090 and (Lj0g3v0281259.1 or Lj0g3v0281259.2 or Lj0g3v0281259.3 or Lj6g3v0096480.1)
   Rhea 10676, 10677; KEGG R04001; MetaNetX MNXR195474

23. citrate hydro-lyase (cis-aconitate-forming), EC 4.2.1.3
   Citrate <-> H2O, water + cis-Aconitate  (chloroplast)
   Genes: Lj0g3v0329499.2 or Lj0g3v0329499.4 or Lj3g3v2905120.2 or Lj3g3v2905120.3
   Rhea 10228, 10229; KEGG R01325; MetaNetX MNXR154367

24. isocitrate hydro-lyase (cis-aconitate-forming), EC 4.2.1.3
   Isocitrate <-> H2O, water + cis-Aconitate  (chloroplast)
   Genes: Lj0g3v0329499.2 or Lj0g3v0329499.4 or Lj3g3v2905120.2 or Lj3g3v2905120.3
   KEGG R01900; MetaNetX MNXR191427

25. (R)-2,3-Dihydroxy-3-methylbutanoate hydro-lyase, EC 4.2.1.9
   (R)-2,3-dihydroxy-3-methylbutanoate <-> H2O, water + 3-Methyl-2-oxobutanoate  (chloroplast)
   Genes: Lj6g3v1880240.1
   Rhea 20936, 20937; KEGG R04441; MetaNetX MNXR97358

26. 2-methylmaleate hydratase;, EC 4.2.1.35
   H2O, water + 2-Methylmaleate -> D-erythro-3-Methylmalate  (chloroplast)
   Genes: GRMZM5G840002_T02.CDS or GRMZM2G370852_T03.CDS or GRMZM2G010044_T01.CDS or GRMZM2G370852_T01.CDS or GRMZM5G840002_T03.CDS or GRMZM5G840002_T01.CDS
   Rhea 42424, 42425; KEGG R03898; MetaNetX MNXR153206
   Note: Evidence and GPR from Uniprot or BRENDA

27. (2R,3S)-3-methylmalate:NAD+ oxidoreductase, EC 1.1.1.85
   NADH + CO2, carbon dioxide + 2 H+, proton + 2-Oxobutanoate <-> NAD+ + D-erythro-3-Methylmalate  (chloroplast)
   Genes: IMD1 or IMD3 or IMD2
   Rhea 32715, 32716; KEGG R00994; MetaNetX MNXR106779

28. rxn05109, EC 2.3.3.21
   H2O, water + Pyruvate + [FA0705] CoA 2:0 [Acetyl coenzyme A] + H+, proton -> CoA + (R)-2-Methylmalate  (chloroplast)
   Genes: unknown gene
   Rhea 19045, 19046; KEGG R07399; MetaNetX MNXR149906
   Note: Evidence and GPR from Uniprot or BRENDA

29. (R)-2-methylmalate hydro-lyase (2-methylmaleate-forming), EC 4.2.1.35
   (R)-2-Methylmalate -> H2O, water + 2-Methylmaleate  (chloroplast)
   Genes: GRMZM5G840002_T02.CDS or GRMZM2G010044_T03.CDS or GRMZM2G370852_T01.CDS or GRMZM2G010044_T02.CDS or GRMZM2G370852_T03.CDS or GRMZM2G010044_T01.CDS or GRMZM2G010044_T04.CDS or GRMZM5G840002_T03.CDS or GRMZM5G840002_T01.CDS
   Rhea 22332, 22333; KEGG R03896; MetaNetX MNXR148444
   Note: Evidence and GPR from Uniprot or BRENDA

30. N2-acetyl-L-ornithine amidohydrolase, EC 3.5.1.14, 3.5.1.16
   H2O, water + N-Acetylornithine -> Acetate + L-Ornithine + H+, proton  (chloroplast)
   Genes: Potri.001G143200 or Potri.003G091100
   Rhea 15941, 15942; KEGG R00669; MetaNetX MNXR95377
   Note: Evidence and GPR from Uniprot or BRENDA

31. (2R,3S)-3-isopropylmalate:NAD+ oxidoreductase, EC 1.1.1.85
   NAD+ + H+, proton + (2R,3S)-3-Isopropylmalate -> NADH + (2S)-2-Isopropyl-3-oxosuccinate  (chloroplast)
   Genes: Lj3g3v0030650.1
   Rhea 10892, 10893; KEGG R04426; MetaNetX MNXR100878

32. 2-Oxo-4-methyl-3-carboxypentanoate decarboxylation, EC 1.1.1.85
   (2S)-2-Isopropyl-3-oxosuccinate -> CO2, carbon dioxide + H+, proton + 4-Methyl-2-oxopentanoate  (chloroplast)
   Genes: Lj3g3v0030650.1
   Rhea 25078, 25079; KEGG R01652; MetaNetX MNXR102180

33. (R)-2,3-Dihydroxy-3-methylbutanoate:NADP+ oxidoreductase (isomerizing), EC 1.1.1.86
   NADP+ + (R)-2,3-dihydroxy-3-methylbutanoate <-> NADPH + H+, proton + 3-Hydroxy-3-methyl-2-oxobutanoic acid  (chloroplast)
   Genes: Lj0g3v0306839.1
   Rhea 31139, 31140; KEGG R04440; MetaNetX MNXR100904

34. Isocitrate:NADP+ oxidoreductase (decarboxylating), EC 1.1.1.42
   NADP+ + Isocitrate <-> NADPH + CO2, carbon dioxide + alpha-Ketoglutarate, 2-Oxoglutarate  (chloroplast)
   Genes: Lj1g3v0488980.1
   KEGG R00267; MetaNetX MNXR191121

35. 2-oxoglutarate:NAD+ 2-oxidoreductase (CoA-succinylating);, EC 1.2.1.105
   NAD+ + CoA + alpha-Ketoglutarate, 2-Oxoglutarate -> NADH + CO2, carbon dioxide + Succinyl-CoA  (chloroplast)
   Genes: GRMZM2G152958_T02.CDS or GRMZM2G152958_T01.CDS or GRMZM2G145595_T02.CDS or GRMZM2G145595_T01.CDS or GRMZM2G073774_T01.CDS
   Rhea 27786, 27787; KEGG R08549; MetaNetX MNXR190634
   Note: Evidence and GPR from Uniprot or BRENDA

36. citrate hydroxymutase, EC 4.2.1.3
   Citrate <-> Isocitrate  (chloroplast)
   Genes: Lj0g3v0329499.2 or Lj0g3v0329499.4 or Lj3g3v2905120.2 or Lj3g3v2905120.3
   KEGG R01324; MetaNetX MNXR191571

37. (2R,3S)-3-isopropylmalate hydro-lyase (2-isopropylmaleate-forming), EC 4.2.1.33
   (2R,3S)-3-Isopropylmalate <-> alpha-Isopropylmalate  (chloroplast)
   Genes: AT2G43090 and (Lj0g3v0281259.1 or Lj0g3v0281259.2 or Lj0g3v0281259.3 or Lj6g3v0096480.1)
   Rhea 32287, 32288; KEGG R10170; MetaNetX MNXR113536

38. (R)-2,3-Dihydroxy-3-methylpentanoate hydro-lyase, EC 4.2.1.9
   (R)-2,3-Dihydroxy-3-methylpentanoate -> H2O, water + (S)-3-Methyl-2-oxopentanoic acid  (chloroplast)
   Genes: Lj6g3v1880240.1
   Rhea 27694, 27695; KEGG R05070; MetaNetX MNXR198617

39. (2R,3S)-3-isopropylmalate:NAD+ oxidoreductase, EC 1.1.1.85
   NAD+ + (2R,3S)-3-Isopropylmalate -> NADH + CO2, carbon dioxide + 4-Methyl-2-oxopentanoate  (chloroplast)
   Genes: Lj3g3v0030650.1
   Rhea 32271, 32272; KEGG R10052; MetaNetX MNXR113436

Subsystem: 2-Oxocarboxylic acid metabolism